A KEGG organism pathway
Organism: Streptomyces kanamyceticus (Prokaryotes > Bacteria > Actinomycetota > Streptomyces) (part 1 of 10)
Genes are placed on KEGG's reference pathway by orthology. The organism may not use every step.

Reaction sequence 1 (genes listed for only part of it):
1. Palmitoyl-CoA <=> trans-Hexadec-2-enoyl-CoA. Palmitoyl-CoA + FAD <=> trans-Hexadec-2-enoyl-CoA + FADH2 (R01279, EC 1.3.3.6, 1.3.8.7, 1.3.8.8). Catalysed by acyl-CoA oxidase: CP970_10585; acyl-CoA dehydrogenase: CP970_10310, CP970_10730, CP970_34945, CP970_41270, CP970_42825; long-chain-acyl-CoA dehydrogenase: CP970_04600, CP970_27975.
2. trans-Hexadec-2-enoyl-CoA <=> (S)-3-Hydroxyhexadecanoyl-CoA. (S)-3-Hydroxyhexadecanoyl-CoA <=> trans-Hexadec-2-enoyl-CoA + H2O (R04738, EC 4.2.1.17). Catalysed by enoyl-CoA hydratase: CP970_01505, CP970_13090; 3-hydroxyacyl-CoA dehydrogenase / enoyl-CoA hydratase / 3-hydroxybutyryl-CoA epimerase: CP970_04590.
3. (S)-3-Hydroxyhexadecanoyl-CoA <=> 3-Oxopalmitoyl-CoA. (S)-3-Hydroxyhexadecanoyl-CoA + NAD+ <=> 3-Oxopalmitoyl-CoA + NADH + H+ (R04737, EC 1.1.1.35). Catalysed by 3-hydroxyacyl-CoA dehydrogenase / enoyl-CoA hydratase / 3-hydroxybutyryl-CoA epimerase: CP970_04590.
4. 3-Oxopalmitoyl-CoA <=> Tetradecanoyl-CoA + Acetyl-CoA. Tetradecanoyl-CoA + Acetyl-CoA <=> CoA + 3-Oxopalmitoyl-CoA (R03991, EC 2.3.1.16). Catalysed by acetyl-CoA acyltransferase: CP970_04915, CP970_30580, CP970_10045, CP970_30715, CP970_37545.
5. Tetradecanoyl-CoA <=> trans-Tetradec-2-enoyl-CoA. Tetradecanoyl-CoA + FAD <=> trans-Tetradec-2-enoyl-CoA + FADH2 (R03990, EC 1.3.3.6, 1.3.8.7, 1.3.8.8). Catalysed by acyl-CoA oxidase: CP970_10585; acyl-CoA dehydrogenase: CP970_10310, CP970_10730, CP970_34945, CP970_41270, CP970_42825; long-chain-acyl-CoA dehydrogenase: CP970_04600, CP970_27975.
6. trans-Tetradec-2-enoyl-CoA <=> (S)-3-Hydroxytetradecanoyl-CoA. (S)-3-Hydroxytetradecanoyl-CoA <=> trans-Tetradec-2-enoyl-CoA + H2O (R04740, EC 4.2.1.17). Catalysed by enoyl-CoA hydratase: CP970_01505, CP970_13090; 3-hydroxyacyl-CoA dehydrogenase / enoyl-CoA hydratase / 3-hydroxybutyryl-CoA epimerase: CP970_04590.
7. (S)-3-Hydroxytetradecanoyl-CoA <=> 3-Oxotetradecanoyl-CoA. (S)-3-Hydroxytetradecanoyl-CoA + NAD+ <=> 3-Oxotetradecanoyl-CoA + NADH (R04739, EC 1.1.1.35). Catalysed by 3-hydroxyacyl-CoA dehydrogenase / enoyl-CoA hydratase / 3-hydroxybutyryl-CoA epimerase: CP970_04590.
8. 3-Oxotetradecanoyl-CoA <=> Lauroyl-CoA + Acetyl-CoA. Lauroyl-CoA + Acetyl-CoA <=> CoA + 3-Oxotetradecanoyl-CoA (R03858, EC 2.3.1.16). Catalysed by acetyl-CoA acyltransferase: CP970_04915, CP970_30580, CP970_10045, CP970_30715, CP970_37545.
9. Lauroyl-CoA <=> 2-trans-Dodecenoyl-CoA. Lauroyl-CoA + FAD <=> 2-trans-Dodecenoyl-CoA + FADH2 (R03857, EC 1.3.3.6, 1.3.8.7, 1.3.8.8). Catalysed by acyl-CoA oxidase: CP970_10585; acyl-CoA dehydrogenase: CP970_10310, CP970_10730, CP970_34945, CP970_41270, CP970_42825; long-chain-acyl-CoA dehydrogenase: CP970_04600, CP970_27975.
10. 2-trans-Dodecenoyl-CoA <=> (S)-3-Hydroxydodecanoyl-CoA. (S)-3-Hydroxydodecanoyl-CoA <=> 2-trans-Dodecenoyl-CoA + H2O (R04170, EC 4.2.1.17). Catalysed by enoyl-CoA hydratase: CP970_01505, CP970_13090; 3-hydroxyacyl-CoA dehydrogenase / enoyl-CoA hydratase / 3-hydroxybutyryl-CoA epimerase: CP970_04590.
11. (S)-3-Hydroxydodecanoyl-CoA <=> 3-Oxododecanoyl-CoA. (S)-3-Hydroxydodecanoyl-CoA + NAD+ <=> 3-Oxododecanoyl-CoA + NADH + H+ (R04741, EC 1.1.1.35). Catalysed by 3-hydroxyacyl-CoA dehydrogenase / enoyl-CoA hydratase / 3-hydroxybutyryl-CoA epimerase: CP970_04590.
12. 3-Oxododecanoyl-CoA <=> Decanoyl-CoA + Acetyl-CoA. Decanoyl-CoA + Acetyl-CoA <=> CoA + 3-Oxododecanoyl-CoA (R04742, EC 2.3.1.16). Catalysed by acetyl-CoA acyltransferase: CP970_04915, CP970_30580, CP970_10045, CP970_30715, CP970_37545.
13. Decanoyl-CoA <=> trans-Dec-2-enoyl-CoA. Decanoyl-CoA + FAD <=> trans-Dec-2-enoyl-CoA + FADH2 (R04754, EC 1.3.3.6, 1.3.8.7, 1.3.8.8). Catalysed by acyl-CoA oxidase: CP970_10585; acyl-CoA dehydrogenase: CP970_10310, CP970_10730, CP970_34945, CP970_41270, CP970_42825; long-chain-acyl-CoA dehydrogenase: CP970_04600, CP970_27975.
14. trans-Dec-2-enoyl-CoA <=> (S)-Hydroxydecanoyl-CoA. (S)-Hydroxydecanoyl-CoA <=> trans-Dec-2-enoyl-CoA + H2O (R04744, EC 4.2.1.17). Catalysed by enoyl-CoA hydratase: CP970_01505, CP970_13090; 3-hydroxyacyl-CoA dehydrogenase / enoyl-CoA hydratase / 3-hydroxybutyryl-CoA epimerase: CP970_04590.
15. (S)-Hydroxydecanoyl-CoA <=> 3-Oxodecanoyl-CoA. Reaction R04743. No gene is listed for this step.
16. 3-Oxodecanoyl-CoA <=> Octanoyl-CoA + Acetyl-CoA. Octanoyl-CoA + Acetyl-CoA <=> CoA + 3-Oxodecanoyl-CoA (R03778, EC 2.3.1.16). Catalysed by acetyl-CoA acyltransferase: CP970_04915, CP970_30580, CP970_10045, CP970_30715, CP970_37545.
17. Octanoyl-CoA <=> trans-Oct-2-enoyl-CoA. Octanoyl-CoA + FAD <=> trans-Oct-2-enoyl-CoA + FADH2 (R03777, EC 1.3.3.6, 1.3.8.7, 1.3.8.8). Catalysed by acyl-CoA oxidase: CP970_10585; acyl-CoA dehydrogenase: CP970_10310, CP970_10730, CP970_34945, CP970_41270, CP970_42825; long-chain-acyl-CoA dehydrogenase: CP970_04600, CP970_27975.
18. trans-Oct-2-enoyl-CoA <=> (S)-3-Hydroxyoctanoyl-CoA. (S)-3-Hydroxyoctanoyl-CoA <=> trans-Oct-2-enoyl-CoA + H2O (R04746, EC 4.2.1.17). Catalysed by enoyl-CoA hydratase: CP970_01505, CP970_13090; 3-hydroxyacyl-CoA dehydrogenase / enoyl-CoA hydratase / 3-hydroxybutyryl-CoA epimerase: CP970_04590.
19. (S)-3-Hydroxyoctanoyl-CoA <=> 3-Oxooctanoyl-CoA. (S)-3-Hydroxyoctanoyl-CoA + NAD+ <=> 3-Oxooctanoyl-CoA + NADH + H+ (R04745, EC 1.1.1.35). Catalysed by 3-hydroxyacyl-CoA dehydrogenase / enoyl-CoA hydratase / 3-hydroxybutyryl-CoA epimerase: CP970_04590.
20. 3-Oxooctanoyl-CoA <=> Hexanoyl-CoA + Acetyl-CoA. Hexanoyl-CoA + Acetyl-CoA <=> CoA + 3-Oxooctanoyl-CoA (R04747, EC 2.3.1.16). Catalysed by acetyl-CoA acyltransferase: CP970_04915, CP970_30580, CP970_10045, CP970_30715, CP970_37545.
21. Hexanoyl-CoA <=> trans-Hex-2-enoyl-CoA. Hexanoyl-CoA + FAD <=> trans-Hex-2-enoyl-CoA + FADH2 (R04751, EC 1.3.3.6, 1.3.8.1, 1.3.8.7, 1.3.8.8). Catalysed by acyl-CoA oxidase: CP970_10585; butyryl-CoA dehydrogenase: CP970_34860; acyl-CoA dehydrogenase: CP970_10310, CP970_10730, CP970_34945, CP970_41270, CP970_42825; long-chain-acyl-CoA dehydrogenase: CP970_04600, CP970_27975.
22. trans-Hex-2-enoyl-CoA <=> (S)-Hydroxyhexanoyl-CoA. (S)-Hydroxyhexanoyl-CoA <=> trans-Hex-2-enoyl-CoA + H2O (R04749, EC 4.2.1.17). Catalysed by enoyl-CoA hydratase: CP970_01505, CP970_13090; 3-hydroxyacyl-CoA dehydrogenase / enoyl-CoA hydratase / 3-hydroxybutyryl-CoA epimerase: CP970_04590.
23. (S)-Hydroxyhexanoyl-CoA <=> 3-Oxohexanoyl-CoA. (S)-Hydroxyhexanoyl-CoA + NAD+ <=> 3-Oxohexanoyl-CoA + NADH + H+ (R04748, EC 1.1.1.35). Catalysed by 3-hydroxyacyl-CoA dehydrogenase / enoyl-CoA hydratase / 3-hydroxybutyryl-CoA epimerase: CP970_04590.
24. 3-Oxohexanoyl-CoA <=> Butanoyl-CoA + Acetyl-CoA. Acetyl-CoA + Butanoyl-CoA <=> CoA + 3-Oxohexanoyl-CoA (R01177, EC 2.3.1.16, 2.3.1.9). Catalysed by acetyl-CoA C-acetyltransferase: CP970_01105, CP970_04595, CP970_04915, CP970_13515, CP970_18370, CP970_25980, CP970_30580; acetyl-CoA acyltransferase: CP970_04915, CP970_30580, CP970_10045, CP970_30715, CP970_37545.
25. Butanoyl-CoA <=> Crotonoyl-CoA. Butanoyl-CoA + FAD <=> FADH2 + Crotonoyl-CoA (R01175, EC 1.3.3.6, 1.3.8.1, 1.3.8.7). Catalysed by acyl-CoA oxidase: CP970_10585; butyryl-CoA dehydrogenase: CP970_34860; acyl-CoA dehydrogenase: CP970_10310, CP970_10730, CP970_34945, CP970_41270, CP970_42825.
26. Crotonoyl-CoA <=> (S)-3-Hydroxybutanoyl-CoA. (S)-3-Hydroxybutanoyl-CoA <=> Crotonoyl-CoA + H2O (R03026, EC 4.2.1.17). Catalysed by enoyl-CoA hydratase: CP970_01505, CP970_13090; 3-hydroxyacyl-CoA dehydrogenase / enoyl-CoA hydratase / 3-hydroxybutyryl-CoA epimerase: CP970_04590.
27. (S)-3-Hydroxybutanoyl-CoA <=> Acetoacetyl-CoA. (S)-3-Hydroxybutanoyl-CoA + NAD+ <=> Acetoacetyl-CoA + NADH + H+ (R01975, EC 1.1.1.35). Catalysed by 3-hydroxyacyl-CoA dehydrogenase / enoyl-CoA hydratase / 3-hydroxybutyryl-CoA epimerase: CP970_04590.
28. Acetoacetyl-CoA <=> Acetyl-CoA. 2 Acetyl-CoA <=> CoA + Acetoacetyl-CoA (R00238, EC 2.3.1.16, 2.3.1.9). Catalysed by acetyl-CoA C-acetyltransferase: CP970_01105, CP970_04595, CP970_04915, CP970_13515, CP970_18370, CP970_25980, CP970_30580; acetyl-CoA acyltransferase: CP970_04915, CP970_30580, CP970_10045, CP970_30715, CP970_37545.

Reaction sequence 2:
1. Acetyl-CoA + Oxaloacetate <=> Citrate. Citrate + CoA <=> Acetyl-CoA + H2O + Oxaloacetate (R00351, EC 2.3.3.1). Catalysed by citrate synthase: CP970_11090, CP970_11095, CP970_24400, CP970_28100.
2. Citrate <=> Isocitrate. Citrate <=> cis-Aconitate + H2O (R01325, EC 4.2.1.3). Catalysed by aconitate hydratase A / 2-methylisocitrate dehydratase: acnA (CP970_10270). Then: Isocitrate <=> cis-Aconitate + H2O (R01900, EC 4.2.1.3). Catalysed by aconitate hydratase A / 2-methylisocitrate dehydratase: acnA. Alternatively: Citrate <=> Isocitrate (R01324, EC 4.2.1.3). Catalysed by aconitate hydratase A / 2-methylisocitrate dehydratase: acnA.
3. Isocitrate <=> 2-Oxoglutarate. Isocitrate + NADP+ <=> Oxalosuccinate + NADPH + H+ (R01899, EC 1.1.1.42). Catalysed by isocitrate dehydrogenase: CP970_35840. Then: Oxalosuccinate <=> 2-Oxoglutarate + CO2 (R00268, EC 1.1.1.42). Catalysed by isocitrate dehydrogenase: CP970_35840. Alternatively: Isocitrate + NADP+ <=> 2-Oxoglutarate + CO2 + NADPH + H+ (R00267, EC 1.1.1.42). Catalysed by isocitrate dehydrogenase: CP970_35840.
4. 2-Oxoglutarate + Enzyme N6-(lipoyl)lysine => [Dihydrolipoyllysine-residue succinyltransferase] S-succinyldihydrolipoyllysine. 2-Oxoglutarate + Thiamin diphosphate <=> 3-Carboxy-1-hydroxypropyl-ThPP + CO2 (R00621, EC 1.2.4.2). Catalysed by multifunctional 2-oxoglutarate metabolism enzyme: CP970_14080. Then: 3-Carboxy-1-hydroxypropyl-ThPP + Enzyme N6-(lipoyl)lysine <=> [Dihydrolipoyllysine-residue succinyltransferase] S-succinyldihydrolipoyllysine + Thiamin diphosphate (R03316, EC 1.2.4.2). Catalysed by multifunctional 2-oxoglutarate metabolism enzyme: CP970_14080. Alternatively: 2-Oxoglutarate + Enzyme N6-(lipoyl)lysine <=> [Dihydrolipoyllysine-residue succinyltransferase] S-succinyldihydrolipoyllysine + CO2 (R01700, EC 1.2.4.2). Catalysed by multifunctional 2-oxoglutarate metabolism enzyme: CP970_14080.
5. [Dihydrolipoyllysine-residue succinyltransferase] S-succinyldihydrolipoyllysine => Succinyl-CoA + Enzyme N6-(dihydrolipoyl)lysine. Succinyl-CoA + Enzyme N6-(dihydrolipoyl)lysine <=> CoA + [Dihydrolipoyllysine-residue succinyltransferase] S-succinyldihydrolipoyllysine (R02570, EC 2.3.1.61). Catalysed by multifunctional 2-oxoglutarate metabolism enzyme: CP970_14080.
6. Enzyme N6-(dihydrolipoyl)lysine <=> Enzyme N6-(lipoyl)lysine. Enzyme N6-(dihydrolipoyl)lysine + NAD+ <=> Enzyme N6-(lipoyl)lysine + NADH + H+ (R07618, EC 1.8.1.4). Catalysed by dihydrolipoyl dehydrogenase: lpdA (CP970_31745), lpdA (CP970_41240).
- Alternative to steps 4-5: 2-Oxoglutarate <=> Succinyl-CoA. 2 Reduced ferredoxin + Succinyl-CoA + CO2 + 2 H+ <=> 2 Oxidized ferredoxin + 2-Oxoglutarate + CoA (R01197, EC 1.2.7.11, 1.2.7.3). Catalysed by 2-oxoglutarate/2-oxoacid ferredoxin oxidoreductase subunit alpha: CP970_17690; 2-oxoglutarate/2-oxoacid ferredoxin oxidoreductase subunit beta: CP970_17695.
7. Succinyl-CoA <=> Succinate. ATP + Succinate + CoA <=> ADP + Orthophosphate + Succinyl-CoA (R00405, EC 6.2.1.5). Catalysed by succinyl-CoA synthetase alpha subunit: sucD (CP970_05370), sucD (CP970_16765); succinyl-CoA synthetase beta subunit: CP970_05375, CP970_16770.
8. Succinate <=> Fumarate. Quinone + Succinate <=> Hydroquinone + Fumarate (R02164, EC 1.3.5.1). Catalysed by succinate dehydrogenase flavoprotein subunit: CP970_03040, CP970_15130, CP970_16455; succinate dehydrogenase iron-sulfur subunit: CP970_03035, CP970_15135, CP970_16460; succinate dehydrogenase cytochrome b subunit: CP970_03045, sdhC (CP970_16445); succinate dehydrogenase membrane anchor subunit: CP970_16450.
9. Fumarate <=> (S)-Malate. (S)-Malate <=> Fumarate + H2O (R01082, EC 4.2.1.2). Catalysed by fumarate hydratase, class I: CP970_15380; fumarate hydratase, class II: CP970_15390.
10. (S)-Malate <=> Oxaloacetate. (S)-Malate + NAD+ <=> Oxaloacetate + NADH + H+ (R00342, EC 1.1.1.37). Catalysed by malate dehydrogenase: CP970_16700.

Reaction sequence 3:
1. beta-D-Glucose 6-phosphate <=> D-Glucono-1,5-lactone 6-phosphate. beta-D-Glucose 6-phosphate + NADP+ <=> D-Glucono-1,5-lactone 6-phosphate + NADPH + H+ (R02736, EC 1.1.1.363, 1.1.1.49). Catalysed by glucose-6-phosphate 1-dehydrogenase: CP970_33270. Alternatively: beta-D-Glucose 6-phosphate + NAD+ <=> D-Glucono-1,5-lactone 6-phosphate + NADH + H+ (R10907, EC 1.1.1.363). Catalysed by glucose-6-phosphate 1-dehydrogenase: CP970_33270.
2. D-Glucono-1,5-lactone 6-phosphate <=> 6-Phospho-D-gluconate. D-Glucono-1,5-lactone 6-phosphate + H2O <=> 6-Phospho-D-gluconate (R02035, EC 3.1.1.31). Catalysed by 6-phosphogluconolactonase: pgl (CP970_33260); 6-phosphogluconolactonase: CP970_00490.
3. 6-Phospho-D-gluconate <=> D-Ribulose 5-phosphate. 6-Phospho-D-gluconate + NADP+ <=> D-Ribulose 5-phosphate + CO2 + NADPH + H+ (R01528, EC 1.1.1.44). Catalysed by 6-phosphogluconate dehydrogenase: gnd (CP970_21395). Alternatively: 6-Phospho-D-gluconate + NAD+ <=> D-Ribulose 5-phosphate + CO2 + NADH + H+ (R10221, EC 1.1.1.343). Catalysed by 6-phosphogluconate dehydrogenase: gnd.
4. D-Ribulose 5-phosphate <=> D-Xylulose 5-phosphate (R01529, EC 5.1.3.1). Catalysed by ribulose-phosphate 3-epimerase: rpe (CP970_36550).
5. From the product of step 3: D-Ribulose 5-phosphate <=> D-Ribose 5-phosphate. D-Ribose 5-phosphate <=> D-Ribulose 5-phosphate (R01056, EC 5.3.1.6). Catalysed by ribose 5-phosphate isomerase B: CP970_28800.
6. D-Ribose 5-phosphate + D-Xylulose 5-phosphate <=> Sedoheptulose 7-phosphate + D-Glyceraldehyde 3-phosphate. Sedoheptulose 7-phosphate + D-Glyceraldehyde 3-phosphate <=> D-Ribose 5-phosphate + D-Xylulose 5-phosphate (R01641, EC 2.2.1.1). Catalysed by transketolase: CP970_04140, CP970_06320, CP970_33280.
7. Sedoheptulose 7-phosphate + D-Glyceraldehyde 3-phosphate <=> D-Erythrose 4-phosphate + D-Fructose 6-phosphate (R08575, EC 2.2.1.2). Catalysed by transaldolase: tal (CP970_33275).
8. D-Erythrose 4-phosphate + D-Xylulose 5-phosphate <=> D-Fructose 6-phosphate + D-Glyceraldehyde 3-phosphate. D-Fructose 6-phosphate + D-Glyceraldehyde 3-phosphate <=> D-Erythrose 4-phosphate + D-Xylulose 5-phosphate (R01067, EC 2.2.1.1). Catalysed by transketolase: CP970_04140, CP970_06320, CP970_33280.
9. D-Fructose 6-phosphate <=> alpha-D-Glucose 6-phosphate. alpha-D-Glucose 6-phosphate <=> D-Fructose 6-phosphate (R13199, EC 5.3.1.9). Catalysed by glucose-6-phosphate isomerase: CP970_33250.
10. alpha-D-Glucose 6-phosphate <=> beta-D-Glucose 6-phosphate (R02739, EC 5.3.1.9). Catalysed by glucose-6-phosphate isomerase: CP970_33250.

Reaction sequence 4:
1. Pyruvate <=> (S)-2-Acetolactate. (S)-2-Acetolactate + CO2 <=> 2 Pyruvate (R00226, EC 2.2.1.6). Catalysed by acetolactate synthase I/II/III large subunit: CP970_12750, CP970_28010, CP970_35055, CP970_35260; acetolactate synthase I/III small subunit: ilvN (CP970_12745).
2. (S)-2-Acetolactate <=> 3-Hydroxy-3-methyl-2-oxobutanoic acid (R05071, EC 1.1.1.86). Catalysed by ketol-acid reductoisomerase: ilvC (CP970_12740).
3. 3-Hydroxy-3-methyl-2-oxobutanoic acid => (R)-2,3-Dihydroxy-3-methylbutanoate. (R)-2,3-Dihydroxy-3-methylbutanoate + NADP+ <=> 3-Hydroxy-3-methyl-2-oxobutanoic acid + NADPH + H+ (R04440, EC 1.1.1.86). Catalysed by ketol-acid reductoisomerase: ilvC.
- Alternative to steps 2-3: (S)-2-Acetolactate => (R)-2,3-Dihydroxy-3-methylbutanoate. (R)-2,3-Dihydroxy-3-methylbutanoate + NADP+ <=> (S)-2-Acetolactate + NADPH + H+ (R04439, EC 1.1.1.86). Catalysed by ketol-acid reductoisomerase: ilvC.
4. (R)-2,3-Dihydroxy-3-methylbutanoate <=> 3-Methyl-2-oxobutanoic acid. (R)-2,3-Dihydroxy-3-methylbutanoate <=> 3-Methyl-2-oxobutanoic acid + H2O (R04441, EC 4.2.1.9). Catalysed by dihydroxy-acid dehydratase: CP970_18880.
5. 3-Methyl-2-oxobutanoic acid <=> L-Valine. L-Valine + 2-Oxoglutarate <=> 3-Methyl-2-oxobutanoic acid + L-Glutamate (R01214, EC 2.6.1.42). Catalysed by branched-chain amino acid aminotransferase: CP970_12620, CP970_36105, CP970_40300.
6. New starting compound: 2-Oxobutanoate <=> (S)-2-Aceto-2-hydroxybutanoate. Pyruvate + 2-Oxobutanoate <=> (S)-2-Aceto-2-hydroxybutanoate + CO2 (R08648, EC 2.2.1.6). Catalysed by acetolactate synthase I/II/III large subunit: CP970_12750, CP970_28010, CP970_35055, CP970_35260; acetolactate synthase I/III small subunit: ilvN.
7. (S)-2-Aceto-2-hydroxybutanoate <=> (R)-3-Hydroxy-3-methyl-2-oxopentanoate (R05069, EC 1.1.1.86). Catalysed by ketol-acid reductoisomerase: ilvC.
8. (R)-3-Hydroxy-3-methyl-2-oxopentanoate => (R)-2,3-Dihydroxy-3-methylpentanoate. (R)-2,3-Dihydroxy-3-methylpentanoate + NADP+ <=> (R)-3-Hydroxy-3-methyl-2-oxopentanoate + NADPH + H+ (R05068, EC 1.1.1.86). Catalysed by ketol-acid reductoisomerase: ilvC.
9. (R)-2,3-Dihydroxy-3-methylpentanoate <=> (S)-3-Methyl-2-oxopentanoic acid. (R)-2,3-Dihydroxy-3-methylpentanoate <=> (S)-3-Methyl-2-oxopentanoic acid + H2O (R05070, EC 4.2.1.9). Catalysed by dihydroxy-acid dehydratase: CP970_18880.
10. (S)-3-Methyl-2-oxopentanoic acid <=> L-Isoleucine. L-Isoleucine + 2-Oxoglutarate <=> (S)-3-Methyl-2-oxopentanoic acid + L-Glutamate (R02199, EC 2.6.1.42). Catalysed by branched-chain amino acid aminotransferase: CP970_12620, CP970_36105, CP970_40300.

Reaction sequence 5:
1. 5-Phospho-alpha-D-ribose 1-diphosphate + L-Glutamine <=> 5-Phosphoribosylamine. 5-Phosphoribosylamine + Diphosphate + L-Glutamate <=> L-Glutamine + 5-Phospho-alpha-D-ribose 1-diphosphate + H2O (R01072, EC 2.4.2.14). Catalysed by amidophosphoribosyltransferase: CP970_22595.
2. 5-Phosphoribosylamine <=> 5'-Phosphoribosylglycinamide. ATP + 5-Phosphoribosylamine + Glycine <=> ADP + Orthophosphate + 5'-Phosphoribosylglycinamide (R04144, EC 6.3.4.13). Catalysed by phosphoribosylamine---glycine ligase: purD (CP970_22490).
3. 5'-Phosphoribosylglycinamide <=> 5'-Phosphoribosyl-N-formylglycinamide. 10-Formyltetrahydrofolate + 5'-Phosphoribosylglycinamide <=> Tetrahydrofolate + 5'-Phosphoribosyl-N-formylglycinamide (R04325, EC 2.1.2.2). Catalysed by phosphoribosylglycinamide formyltransferase 1: CP970_16745.
4. 5'-Phosphoribosyl-N-formylglycinamide <=> 2-(Formamido)-N1-(5'-phosphoribosyl)acetamidine. ATP + 5'-Phosphoribosyl-N-formylglycinamide + L-Glutamine + H2O <=> ADP + Orthophosphate + 2-(Formamido)-N1-(5'-phosphoribosyl)acetamidine + L-Glutamate (R04463, EC 6.3.5.3). Catalysed by phosphoribosylformylglycinamidine synthase subunit PurS: purS (CP970_22550); phosphoribosylformylglycinamidine synthase subunit PurQ / glutaminase: purQ (CP970_22555); phosphoribosylformylglycinamidine synthase subunit PurL: purL (CP970_22560).
5. 2-(Formamido)-N1-(5'-phosphoribosyl)acetamidine <=> Aminoimidazole ribotide. ATP + 2-(Formamido)-N1-(5'-phosphoribosyl)acetamidine <=> ADP + Orthophosphate + Aminoimidazole ribotide (R04208, EC 6.3.3.1). Catalysed by phosphoribosylformylglycinamidine cyclo-ligase: CP970_22600.
6. Aminoimidazole ribotide <=> 5-Carboxyamino-1-(5-phospho-D-ribosyl)imidazole. ATP + Aminoimidazole ribotide + HCO3- <=> ADP + Orthophosphate + 5-Carboxyamino-1-(5-phospho-D-ribosyl)imidazole (R07404, EC 6.3.4.18). Catalysed by 5-(carboxyamino)imidazole ribonucleotide synthase: CP970_26265.
7. 5-Carboxyamino-1-(5-phospho-D-ribosyl)imidazole <=> 1-(5-Phospho-D-ribosyl)-5-amino-4-imidazolecarboxylate (R07405, EC 5.4.99.18). Catalysed by 5-(carboxyamino)imidazole ribonucleotide mutase: purE (CP970_26270).
8. 1-(5-Phospho-D-ribosyl)-5-amino-4-imidazolecarboxylate <=> 1-(5'-Phosphoribosyl)-5-amino-4-(N-succinocarboxamide)-imidazole. ATP + 1-(5-Phospho-D-ribosyl)-5-amino-4-imidazolecarboxylate + L-Aspartate <=> ADP + Orthophosphate + 1-(5'-Phosphoribosyl)-5-amino-4-(N-succinocarboxamide)-imidazole (R04591, EC 6.3.2.6). Catalysed by phosphoribosylaminoimidazole-succinocarboxamide synthase: CP970_22505.
9. 1-(5'-Phosphoribosyl)-5-amino-4-(N-succinocarboxamide)-imidazole <=> 1-(5'-Phosphoribosyl)-5-amino-4-imidazolecarboxamide. 1-(5'-Phosphoribosyl)-5-amino-4-(N-succinocarboxamide)-imidazole <=> Fumarate + 1-(5'-Phosphoribosyl)-5-amino-4-imidazolecarboxamide (R04559, EC 4.3.2.2). Catalysed by adenylosuccinate lyase: CP970_40875.
10. 1-(5'-Phosphoribosyl)-5-amino-4-imidazolecarboxamide <=> 1-(5'-Phosphoribosyl)-5-formamido-4-imidazolecarboxamide. 10-Formyltetrahydrofolate + 1-(5'-Phosphoribosyl)-5-amino-4-imidazolecarboxamide <=> Tetrahydrofolate + 1-(5'-Phosphoribosyl)-5-formamido-4-imidazolecarboxamide (R04560, EC 2.1.2.3). Catalysed by phosphoribosylaminoimidazolecarboxamide formyltransferase / IMP cyclohydrolase: purH (CP970_16740).
11. 1-(5'-Phosphoribosyl)-5-formamido-4-imidazolecarboxamide <=> IMP. IMP + H2O <=> 1-(5'-Phosphoribosyl)-5-formamido-4-imidazolecarboxamide (R01127, EC 3.5.4.10). Catalysed by phosphoribosylaminoimidazolecarboxamide formyltransferase / IMP cyclohydrolase: purH.

Reaction sequence 6:
1. alpha-D-Glucose <=> alpha-D-Glucose 6-phosphate. ATP + alpha-D-Glucose <=> ADP + alpha-D-Glucose 6-phosphate (R01786, EC 2.7.1.2). Catalysed by glucokinase: CP970_07830, CP970_23885, CP970_32025, CP970_38525. Alternatively: Polyphosphate + alpha-D-Glucose <=> Polyphosphate + alpha-D-Glucose 6-phosphate (R02189, EC 2.7.1.63). Catalysed by polyphosphate glucokinase: CP970_15330.
2. alpha-D-Glucose 6-phosphate <=> D-Fructose 6-phosphate. Reaction R13199 (CP970_33250), as in step 9 of reaction sequence 3.
3. D-Fructose 6-phosphate <=> D-Fructose 1,6-bisphosphate. ATP + D-Fructose 6-phosphate <=> ADP + D-Fructose 1,6-bisphosphate (R00756, EC 2.7.1.11). Catalysed by ATP-dependent phosphofructokinase / diphosphate-dependent phosphofructokinase: CP970_13335, CP970_32070, CP970_41110.
4. D-Fructose 1,6-bisphosphate <=> Glycerone phosphate + D-Glyceraldehyde 3-phosphate (R01068, EC 4.1.2.13). Catalysed by fructose-bisphosphate aldolase, class II: CP970_20370, CP970_37965.
5. Glycerone phosphate <=> D-Glyceraldehyde 3-phosphate. D-Glyceraldehyde 3-phosphate <=> Glycerone phosphate (R01015, EC 5.3.1.1). Catalysed by triosephosphate isomerase (TIM): CP970_33235.
6. D-Glyceraldehyde 3-phosphate <=> 3-Phospho-D-glyceroyl phosphate. D-Glyceraldehyde 3-phosphate + Orthophosphate + NAD+ <=> 3-Phospho-D-glyceroyl phosphate + NADH + H+ (R01061, EC 1.2.1.12). Catalysed by glyceraldehyde 3-phosphate dehydrogenase (phosphorylating): CP970_08935, gap (CP970_33225).
7. 3-Phospho-D-glyceroyl phosphate <=> 3-Phospho-D-glycerate. ATP + 3-Phospho-D-glycerate <=> ADP + 3-Phospho-D-glyceroyl phosphate (R01512, EC 2.7.2.3). Catalysed by phosphoglycerate kinase: pgk (CP970_33230).
8. 3-Phospho-D-glycerate <=> 2-Phospho-D-glycerate. 2-Phospho-D-glycerate <=> 3-Phospho-D-glycerate (R01518, EC 5.4.2.11). Catalysed by 2,3-bisphosphoglycerate-dependent phosphoglycerate mutase: CP970_23555.
9. 2-Phospho-D-glycerate <=> Phosphoenolpyruvate. 2-Phospho-D-glycerate <=> Phosphoenolpyruvate + H2O (R00658, EC 4.2.1.11). Catalysed by enolase 1/2/3: CP970_25900.
10. Phosphoenolpyruvate <=> Pyruvate. ATP + Pyruvate <=> ADP + Phosphoenolpyruvate (R00200, EC 2.7.1.40). Catalysed by pyruvate kinase: pyk (CP970_13350), pyk (CP970_32715).

Reaction sequence 7 (genes listed for only part of it):
1. Malonyl-CoA <=> 3,5,7,9,11,13,15-Heptaoxo-hexadecanoyl-[acp]. 8 Malonyl-CoA + Acyl-carrier protein <=> 3,5,7,9,11,13,15-Heptaoxo-hexadecanoyl-[acp] + 8 CO2 + 8 CoA (R09258, EC 2.3.1.-). Catalysed by minimal PKS ketosynthase (KS/KS alpha): CP970_02740, CP970_39675; minimal PKS chain-length factor (CLF/KS beta): CP970_02735, CP970_39680; minimal PKS acyl carrier protein: CP970_02730, CP970_39685.
2. 3,5,7,9,11,13,15-Heptaoxo-hexadecanoyl-[acp] <=> 7,9,12-Octaketide intermediate 1 (R09259). Catalysed by minimal PKS ketosynthase (KS/KS alpha): CP970_02740, CP970_39675; minimal PKS chain-length factor (CLF/KS beta): CP970_02735, CP970_39680; minimal PKS acyl carrier protein: CP970_02730, CP970_39685.
3. 7,9,12-Octaketide intermediate 1 <=> 7,9,12-Octaketide intermediate 2. 7,9,12-Octaketide intermediate 1 + NADPH + H+ <=> 7,9,12-Octaketide intermediate 2 + NADP+ (R09262, EC 1.1.1.-). Catalysed by ketoreductase: CP970_39750.
4. 7,9,12-Octaketide intermediate 2 <=> 7,9,12-Octaketide intermediate 3. 7,9,12-Octaketide intermediate 2 <=> 7,9,12-Octaketide intermediate 3 + 2 H2O (R09265, EC 4.2.1.-). Catalysed by aromatase: CP970_02760, CP970_39745.
5. 7,9,12-Octaketide intermediate 3 <=> Octaketide bicyclic intermediate. Reaction R09305. No gene is listed for this step.
6. From the substrate of step 1: Malonamoyl-[acyl-carrier protein] + Malonyl-CoA <=> 18-Carbamoyl-3,5,7,9,11,13,15,17-octaoxooctadecanoyl-[acp]. Malonamoyl-[acyl-carrier protein] + 8 Malonyl-CoA <=> 18-Carbamoyl-3,5,7,9,11,13,15,17-octaoxooctadecanoyl-[acp] + 8 CO2 + 8 CoA (R11516, EC 2.3.1.260). Catalysed by minimal PKS ketosynthase (KS/KS alpha): CP970_02740, CP970_39675; minimal PKS chain-length factor (CLF/KS beta): CP970_02735, CP970_39680; minimal PKS acyl carrier protein: CP970_02730, CP970_39685.
7. 18-Carbamoyl-3,5,7,9,11,13,15,17-octaoxooctadecanoyl-[acp] <=> C-9 Reduced nonaketamide. 18-Carbamoyl-3,5,7,9,11,13,15,17-octaoxooctadecanoyl-[acp] + NADPH + H+ <=> C-9 Reduced nonaketamide + NADP+ (R06642, EC 1.1.1.-). Catalysed by ketoreductase: CP970_39750.
8. C-9 Reduced nonaketamide <=> Nonaketamide monocyclic intermediate. Reaction R09187. No gene is listed for this step.
9. Nonaketamide monocyclic intermediate <=> Nonaketamide tricyclic intermediate (R09188). Catalysed by cyclase: CP970_39875.
10. From the substrate of step 6: Malonyl-CoA <=> 3,5,7,9,11,13,15,17,19-Nonaoxo-eicosanoyl-[acp]. 10 Malonyl-CoA + Acyl-carrier protein <=> 3,5,7,9,11,13,15,17,19-Nonaoxo-eicosanoyl-[acp] + 10 CO2 + 10 CoA (R06643, EC 2.3.1.235, 2.3.1.-). Catalysed by minimal PKS ketosynthase (KS/KS alpha): CP970_02740, CP970_39675; minimal PKS chain-length factor (CLF/KS beta): CP970_02735, CP970_39680; minimal PKS acyl carrier protein: CP970_02730, CP970_39685.
11. 3,5,7,9,11,13,15,17,19-Nonaoxo-eicosanoyl-[acp] <=> 7,9,12-Decaketide intermediate 1. Reaction R09260. No gene is listed for this step.
12. 7,9,12-Decaketide intermediate 1 <=> 7,9,12-Decaketide intermediate 2. 7,9,12-Decaketide intermediate 1 + NADPH + H+ <=> 7,9,12-Decaketide intermediate 2 + NADP+ (R09263, EC 1.1.1.-). Catalysed by ketoreductase: CP970_39750.
13. 7,9,12-Decaketide intermediate 2 <=> 7,9,12-Decaketide intermediate 3. Reaction R09266. No gene is listed for this step.
14. 7,9,12-Decaketide intermediate 3 <=> Deoxynogalonate (R09325). Catalysed by cyclase: CP970_39875.
15. From the product of step 10: 3,5,7,9,11,13,15,17,19-Nonaoxo-eicosanoyl-[acp] <=> 7,12-Decaketide intermediate 1. Reaction R09268. No gene is listed for this step.
16. 7,12-Decaketide intermediate 1 <=> Decaketide tricyclic intermediate (R09350). Catalysed by cyclase: CP970_39875.
17. From the product of step 10: 3,5,7,9,11,13,15,17,19-Nonaoxo-eicosanoyl-[acp] <=> 9,14-Decaketide intermediate 1. Reaction R09269. No gene is listed for this step.

Reaction sequence 8:
1. 5-Phospho-alpha-D-ribose 1-diphosphate <=> 1-(5-Phospho-D-ribosyl)-ATP. 1-(5-Phospho-D-ribosyl)-ATP + Diphosphate <=> ATP + 5-Phospho-alpha-D-ribose 1-diphosphate (R01071, EC 2.4.2.17). Catalysed by ATP phosphoribosyltransferase: CP970_36865.
2. 1-(5-Phospho-D-ribosyl)-ATP <=> Phosphoribosyl-AMP. 1-(5-Phospho-D-ribosyl)-ATP + H2O <=> Phosphoribosyl-AMP + Diphosphate (R04035, EC 3.6.1.31). Catalysed by phosphoribosyl-ATP pyrophosphohydrolase: CP970_36860.
3. Phosphoribosyl-AMP <=> 5-(5-Phospho-D-ribosylaminoformimino)-1-(5-phosphoribosyl)-imidazole-4-carboxamide. Phosphoribosyl-AMP + H2O <=> 5-(5-Phospho-D-ribosylaminoformimino)-1-(5-phosphoribosyl)-imidazole-4-carboxamide (R04037, EC 3.5.4.19). Catalysed by phosphoribosyl-AMP cyclohydrolase: hisI (CP970_32480).
4. 5-(5-Phospho-D-ribosylaminoformimino)-1-(5-phosphoribosyl)-imidazole-4-carboxamide <=> N-(5'-Phospho-D-1'-ribulosylformimino)-5-amino-1-(5''-phospho-D-ribosyl)-4-imidazolecarboxamide (R04640, EC 5.3.1.16). Catalysed by phosphoribosyl isomerase A: priA (CP970_32445).
5. N-(5'-Phospho-D-1'-ribulosylformimino)-5-amino-1-(5''-phospho-D-ribosyl)-4-imidazolecarboxamide <=> D-erythro-1-(Imidazol-4-yl)glycerol 3-phosphate. N-(5'-Phospho-D-1'-ribulosylformimino)-5-amino-1-(5''-phospho-D-ribosyl)-4-imidazolecarboxamide + L-Glutamine <=> D-erythro-1-(Imidazol-4-yl)glycerol 3-phosphate + 1-(5'-Phosphoribosyl)-5-amino-4-imidazolecarboxamide + L-Glutamate (R04558, EC 4.3.2.10). Catalysed by imidazole glycerol-phosphate synthase subunit HisF: hisF (CP970_32455); imidazole glycerol-phosphate synthase subunit HisH: hisH (CP970_32440).
6. D-erythro-1-(Imidazol-4-yl)glycerol 3-phosphate <=> 3-(Imidazol-4-yl)-2-oxopropyl phosphate. D-erythro-1-(Imidazol-4-yl)glycerol 3-phosphate <=> 3-(Imidazol-4-yl)-2-oxopropyl phosphate + H2O (R03457, EC 4.2.1.19). Catalysed by imidazoleglycerol-phosphate dehydratase: hisB (CP970_32435).
7. 3-(Imidazol-4-yl)-2-oxopropyl phosphate <=> L-Histidinol phosphate. L-Histidinol phosphate + 2-Oxoglutarate <=> 3-(Imidazol-4-yl)-2-oxopropyl phosphate + L-Glutamate (R03243, EC 2.6.1.9). Catalysed by histidinol-phosphate aminotransferase: hisC (CP970_21730), CP970_32430, CP970_33800, CP970_40200.
8. L-Histidinol phosphate <=> L-Histidinol. L-Histidinol phosphate + H2O <=> L-Histidinol + Orthophosphate (R03013, EC 3.1.3.15). Catalysed by histidinol-phosphatase: hisN (CP970_01635), hisN (CP970_14490).

Name of this pathway: Metabolic pathways - Streptomyces kanamyceticus
KEGG pathway ska01100
Class: Pathway map
